Fatty acid desaturation (even-chain) in Homo sapiens
Subsystem of ecModel_batch (SysBioChalmers/EnzymeConstrained_humanModels), a genome-scale metabolic model of Homo sapiens. It holds 38 reactions and 5 genes.

1. (arm)
   H+ + myristoyl-CoA + NADPH + O2 => pmet_HMR_2281  (cytosol)
   Genes: SCD or SCD5

2. (No1)
   pmet_HMR_2281 [cytosol] + 0.00079365 prot_O00767 [extracellular] => (9E)-tetradecenoyl-CoA [cytosol] + 2 H2O [cytosol] + NADP+ [cytosol]
   Genes: SCD

3. (No2)
   pmet_HMR_2281 [cytosol] + 0.00079365 prot_Q86SK9 [extracellular] => (9E)-tetradecenoyl-CoA [cytosol] + 2 H2O [cytosol] + NADP+ [cytosol]
   Genes: SCD5

4. (arm)
   H+ + myristoyl-CoA + NADPH + O2 => pmet_HMR_2282  (cytosol)
   Genes: SCD or SCD5

5. (No1)
   0.00079365 prot_O00767 [extracellular] + pmet_HMR_2282 [cytosol] => (7Z)-tetradecenoyl-CoA [cytosol] + 2 H2O [cytosol] + NADP+ [cytosol]
   Genes: SCD

6. (No2)
   0.00079365 prot_Q86SK9 [extracellular] + pmet_HMR_2282 [cytosol] => (7Z)-tetradecenoyl-CoA [cytosol] + 2 H2O [cytosol] + NADP+ [cytosol]
   Genes: SCD5

7. (arm)
   H+ + myristoyl-CoA + NADPH + O2 => pmet_HMR_2284  (cytosol)
   Genes: SCD or SCD5

8. (No1)
   0.00079365 prot_O00767 [extracellular] + pmet_HMR_2284 [cytosol] => 5-tetradecenoyl-CoA [cytosol] + 2 H2O [cytosol] + NADP+ [cytosol]
   Genes: SCD

9. (No2)
   0.00079365 prot_Q86SK9 [extracellular] + pmet_HMR_2284 [cytosol] => 5-tetradecenoyl-CoA [cytosol] + 2 H2O [cytosol] + NADP+ [cytosol]
   Genes: SCD5

10. (arm)
   H+ + NADPH + O2 + palmitoyl-CoA => pmet_HMR_2286  (cytosol)
   Genes: SCD or SCD5

11. (No1)
   0.00079365 prot_O00767 [extracellular] + pmet_HMR_2286 [cytosol] => 2 H2O [cytosol] + NADP+ [cytosol] + palmitoleoyl-CoA [cytosol]
   Genes: SCD

12. (No2)
   0.00079365 prot_Q86SK9 [extracellular] + pmet_HMR_2286 [cytosol] => 2 H2O [cytosol] + NADP+ [cytosol] + palmitoleoyl-CoA [cytosol]
   Genes: SCD5

13. (arm)
   H+ + NADPH + O2 + palmitoyl-CoA => pmet_HMR_2287  (cytosol)
   Genes: SCD or SCD5

14. (No1)
   0.00079365 prot_O00767 [extracellular] + pmet_HMR_2287 [cytosol] => 7-hexadecenoyl-CoA [cytosol] + 2 H2O [cytosol] + NADP+ [cytosol]
   Genes: SCD

15. (No2)
   0.00079365 prot_Q86SK9 [extracellular] + pmet_HMR_2287 [cytosol] => 7-hexadecenoyl-CoA [cytosol] + 2 H2O [cytosol] + NADP+ [cytosol]
   Genes: SCD5

16. (arm)
   H+ + NADPH + O2 + stearoyl-CoA => pmet_HMR_2292  (cytosol)
   Genes: SCD or SCD5

17. (No1)
   0.00079365 prot_O00767 [extracellular] + pmet_HMR_2292 [cytosol] => (13Z)-octadecenoyl-CoA [cytosol] + 2 H2O [cytosol] + NADP+ [cytosol]
   Genes: SCD

18. (No2)
   0.00079365 prot_Q86SK9 [extracellular] + pmet_HMR_2292 [cytosol] => (13Z)-octadecenoyl-CoA [cytosol] + 2 H2O [cytosol] + NADP+ [cytosol]
   Genes: SCD5

19. (arm)
   H+ + NADPH + O2 + stearoyl-CoA => pmet_HMR_2293  (cytosol)
   Genes: SCD or SCD5

20. (No1)
   0.00079365 prot_O00767 [extracellular] + pmet_HMR_2293 [cytosol] => cis-vaccenoyl-CoA [cytosol] + 2 H2O [cytosol] + NADP+ [cytosol]
   Genes: SCD

21. (No2)
   0.00079365 prot_Q86SK9 [extracellular] + pmet_HMR_2293 [cytosol] => cis-vaccenoyl-CoA [cytosol] + 2 H2O [cytosol] + NADP+ [cytosol]
   Genes: SCD5

22. (arm)
   H+ + NADPH + O2 + stearoyl-CoA => pmet_HMR_2294  (cytosol)
   Genes: SCD or SCD5

23. (No1)
   0.00079365 prot_O00767 [extracellular] + pmet_HMR_2294 [cytosol] => 2 H2O [cytosol] + NADP+ [cytosol] + oleoyl-CoA [cytosol]
   Genes: SCD

24. (arm)
   H+ + NADPH + O2 + oleoyl-CoA => pmet_HMR_2359  (cytosol)
   Genes: FADS2 or FADS1 or FADS3

25. (No1)
   pmet_HMR_2359 [cytosol] + 0.0073409 prot_O95864 [extracellular] => (6Z,9Z)-octadecadienoyl-CoA [cytosol] + 2 H2O [cytosol] + NADP+ [cytosol]
   Genes: FADS2

26. (No2)
   pmet_HMR_2359 [cytosol] + 0.00079365 prot_O60427 [extracellular] => (6Z,9Z)-octadecadienoyl-CoA [cytosol] + 2 H2O [cytosol] + NADP+ [cytosol]
   Genes: FADS1

27. (No3)
   pmet_HMR_2359 [cytosol] + 0.00079365 prot_Q9Y5Q0 [extracellular] => (6Z,9Z)-octadecadienoyl-CoA [cytosol] + 2 H2O [cytosol] + NADP+ [cytosol]
   Genes: FADS3

28. (No2)
   0.00079365 prot_Q86SK9 [extracellular] + pmet_HMR_2294 [cytosol] => 2 H2O [cytosol] + NADP+ [cytosol] + oleoyl-CoA [cytosol]
   Genes: SCD5

29. (arm)
   H+ + NADPH + O2 + stearoyl-CoA => pmet_HMR_2295  (cytosol)
   Genes: SCD or SCD5

30. (No1)
   0.00079365 prot_O00767 [extracellular] + pmet_HMR_2295 [cytosol] => (9E)-octadecenoyl-CoA [cytosol] + 2 H2O [cytosol] + NADP+ [cytosol]
   Genes: SCD

31. (No2)
   0.00079365 prot_Q86SK9 [extracellular] + pmet_HMR_2295 [cytosol] => (9E)-octadecenoyl-CoA [cytosol] + 2 H2O [cytosol] + NADP+ [cytosol]
   Genes: SCD5

32. (arm)
   H+ + NADPH + O2 + stearoyl-CoA => pmet_HMR_2296  (cytosol)
   Genes: SCD or SCD5

33. (No1)
   0.00079365 prot_O00767 [extracellular] + pmet_HMR_2296 [cytosol] => (7Z)-octadecenoyl-CoA [cytosol] + 2 H2O [cytosol] + NADP+ [cytosol]
   Genes: SCD

34. (No2)
   0.00079365 prot_Q86SK9 [extracellular] + pmet_HMR_2296 [cytosol] => (7Z)-octadecenoyl-CoA [cytosol] + 2 H2O [cytosol] + NADP+ [cytosol]
   Genes: SCD5

35. (arm)
   (8Z,11Z)-eicosadienoyl-CoA + H+ + NADPH + O2 => pmet_HMR_2365  (cytosol)
   Genes: FADS2 or FADS1 or FADS3

36. (No1)
   0.0073409 prot_O95864 [extracellular] + pmet_HMR_2365 [cytosol] => (5Z,8Z,11Z)-eicosatrienoyl-CoA [cytosol] + 2 H2O [cytosol] + NADP+ [cytosol]
   Genes: FADS2

37. (No2)
   0.00079365 prot_O60427 [extracellular] + pmet_HMR_2365 [cytosol] => (5Z,8Z,11Z)-eicosatrienoyl-CoA [cytosol] + 2 H2O [cytosol] + NADP+ [cytosol]
   Genes: FADS1

38. (No3)
   0.00079365 prot_Q9Y5Q0 [extracellular] + pmet_HMR_2365 [cytosol] => (5Z,8Z,11Z)-eicosatrienoyl-CoA [cytosol] + 2 H2O [cytosol] + NADP+ [cytosol]
   Genes: FADS3